One subsystem of Generic genome-scale metabolic model of Homo sapiens (QuantitativeBiology/ai-hackathon-humangem), a genome-scale metabolic model of Homo sapiens: 32 reactions and 15 genes.

1. very-long-chain 3-oxoacyl-CoA synthase (malonyl-CoA), EC 2.3.1.199
   H+ + malonyl-CoA + oleoyl-CoA => 3-oxo-11-cis-eicosenoyl-CoA + CO2 + CoA  (cytosol)
   Genes: ELOVL5 or ELOVL1 or ELOVL4 or ELOVL3 or ELOVL7 or ELOVL6 or ELOVL2
   Evidence: PMID 10970790
   Rhea 36511; MetaNetX MNXR103830

2. hydroxysteroid 17-beta dehydrogenase (3-oxo-11-cis-eicosenoyl-CoA), EC 1.1.1.330
   3-oxo-11-cis-eicosenoyl-CoA + H+ + NADPH => 3(S)-hydroxy-11-cis-eicosenoyl-CoA + NADP+  (cytosol)
   Genes: HSD17B12
   Evidence: PMID 10970790
   MetaNetX MNXR103833

3. very-long-chain (3R)-3-hydroxyacyl-CoA dehydratase, EC 4.2.1.134
   3(S)-hydroxy-11-cis-eicosenoyl-CoA => H2O + trans,cis-2,11-eicosadienoyl-CoA  (cytosol)
   Genes: HACD3 or HIGD2A or HACD1 or HACD4 or HACD2
   Evidence: PMID 10970790
   MetaNetX MNXR103834

4. very-long-chain enoyl-CoA reductase (trans,cis-2,11-eicosadienoyl-CoA), EC 1.3.1.93
   H+ + NADPH + trans,cis-2,11-eicosadienoyl-CoA => (11Z)-eicosenoyl-CoA + NADP+  (cytosol)
   Genes: TECR or TECRL
   Evidence: PMID 10970790
   MetaNetX MNXR103835

5. very-long-chain 3-oxoacyl-CoA synthase ((11Z)-eicosenoyl-CoA), EC 2.3.1.199
   (11Z)-eicosenoyl-CoA + H+ + malonyl-CoA => 3-oxo-13cis-docosenoyl-CoA + CO2 + CoA  (cytosol)
   Genes: ELOVL5 or ELOVL1 or ELOVL4 or ELOVL3 or ELOVL7 or ELOVL6 or ELOVL2
   Evidence: PMID 10970790
   MetaNetX MNXR103831

6. hydroxysteroid 17-beta dehydrogenase (3-oxo-13cis-docosenoyl-CoA), EC 1.1.1.330
   3-oxo-13cis-docosenoyl-CoA + H+ + NADPH => 3(S)-hydroxy-13-cis-docosenoyl-CoA + NADP+  (cytosol)
   Genes: HSD17B12
   Evidence: PMID 10970790
   MetaNetX MNXR103836

7. very-long-chain (3R)-3-hydroxyacyl-CoA dehydratase, EC 4.2.1.134
   3(S)-hydroxy-13-cis-docosenoyl-CoA => H2O + trans,cis-2,13-docosadienoyl-CoA  (cytosol)
   Genes: HACD3 or HIGD2A or HACD1 or HACD4 or HACD2
   Evidence: PMID 10970790
   MetaNetX MNXR103837

8. very-long-chain enoyl-CoA reductase (trans,cis-2,13-docosadienoyl-CoA), EC 1.3.1.93
   H+ + NADPH + trans,cis-2,13-docosadienoyl-CoA => (13Z)-docosenoyl-CoA + NADP+  (cytosol)
   Genes: TECR or TECRL
   Evidence: PMID 10970790
   MetaNetX MNXR103838

9. very-long-chain 3-oxoacyl-CoA synthase ((13Z)-docosenoyl-CoA), EC 2.3.1.199
   (13Z)-docosenoyl-CoA + H+ + malonyl-CoA => 3-oxo-cis-15-tetracosaenoyl-CoA + CO2 + CoA  (cytosol)
   Genes: ELOVL5 or ELOVL1 or ELOVL4 or ELOVL3 or ELOVL7 or ELOVL6 or ELOVL2
   Evidence: PMID 10970790
   MetaNetX MNXR103832

10. hydroxysteroid 17-beta dehydrogenase (3-oxo-cis-15-tetracosaenoyl-CoA), EC 1.1.1.330
   3-oxo-cis-15-tetracosaenoyl-CoA + H+ + NADPH => 3(S)-hydroxy-cis-15-tetracosaenoyl-CoA + NADP+  (cytosol)
   Genes: HSD17B12
   Evidence: PMID 10970790
   MetaNetX MNXR103840

11. very-long-chain (3R)-3-hydroxyacyl-CoA dehydratase (3(S)-hydroxy-cis-15...), EC 4.2.1.134
   3(S)-hydroxy-cis-15-tetracosaenoyl-CoA => H2O + trans,cis-2,15-tetracosadienoyl-CoA  (cytosol)
   Genes: HACD3 or HIGD2A or HACD1 or HACD4 or HACD2
   Evidence: PMID 10970790
   MetaNetX MNXR103841

12. very-long-chain enoyl-CoA reductase (trans,cis-2,15-tetracosadienoyl-CoA), EC 1.3.1.93
   H+ + NADPH + trans,cis-2,15-tetracosadienoyl-CoA => (15Z)-tetracosenoyl-CoA + NADP+  (cytosol)
   Genes: TECR or TECRL
   Evidence: PMID 10970790
   MetaNetX MNXR103842

13. very-long-chain 3-oxoacyl-CoA synthase ((15Z)-tetracosenoyl-CoA), EC 2.3.1.199
   (15Z)-tetracosenoyl-CoA + H+ + malonyl-CoA => 3-oxo-hexacosenoyl-CoA + CO2 + CoA  (cytosol)
   Genes: ELOVL5 or ELOVL1 or ELOVL4 or ELOVL3 or ELOVL7 or ELOVL6 or ELOVL2
   Evidence: PMID 10970790
   MetaNetX MNXR205349

14. hydroxysteroid 17-beta dehydrogenase (3-oxo-hexacosenoyl-CoA), EC 1.1.1.330
   3-oxo-hexacosenoyl-CoA + H+ + NADPH => 3(S)-hydroxy-hexacosenoyl-CoA + NADP+  (cytosol)
   Genes: HSD17B12
   Evidence: PMID 10970790

15. very-long-chain (3R)-3-hydroxyacyl-CoA dehydratase, EC 4.2.1.134
   3(S)-hydroxy-hexacosenoyl-CoA => H2O + trans,cis-2,17-hexacosadienoyl-CoA  (cytosol)
   Genes: HACD3 or HIGD2A or HACD1 or HACD4 or HACD2
   Evidence: PMID 10970790

16. very-long-chain enoyl-CoA reductase (trans,cis-2,17-hexacosadienoyl-CoA), EC 1.3.1.93
   H+ + NADPH + trans,cis-2,17-hexacosadienoyl-CoA => hexacosenoyl-CoA + NADP+  (cytosol)
   Genes: TECR or TECRL
   Evidence: PMID 10970790

17. very-long-chain 3-oxoacyl-CoA synthase (cis-vaccenoyl-CoA), EC 2.3.1.199
   cis-vaccenoyl-CoA + H+ + malonyl-CoA => 3-oxo-13-cis-eicosenoyl-CoA + CO2 + CoA  (cytosol)
   Genes: ELOVL5 or ELOVL1 or ELOVL4 or ELOVL3 or ELOVL7 or ELOVL6 or ELOVL2
   Evidence: PMID 10970790
   MetaNetX MNXR158500

18. hydroxysteroid 17-beta dehydrogenase (3-oxo-13-cis-eicosenoyl-CoA), EC 1.1.1.330
   3-oxo-13-cis-eicosenoyl-CoA + H+ + NADPH => 3(S)-hydroxy-13-cis-eicosenoyl-CoA + NADP+  (cytosol)
   Genes: HSD17B12
   Evidence: PMID 10970790

19. very-long-chain (3R)-3-hydroxyacyl-CoA dehydratase, EC 4.2.1.134
   3(S)-hydroxy-13-cis-eicosenoyl-CoA => H2O + trans,cis-2,13-eicosadienoyl-CoA  (cytosol)
   Genes: HACD3 or HIGD2A or HACD1 or HACD4 or HACD2
   Evidence: PMID 10970790

20. very-long-chain enoyl-CoA reductase (trans,cis-2,13-eicosadienoyl-CoA), EC 1.3.1.93
   H+ + NADPH + trans,cis-2,13-eicosadienoyl-CoA => (13Z)-eicosenoyl-CoA + NADP+  (cytosol)
   Genes: TECR or TECRL
   Evidence: PMID 10970790
   Rhea 39703; MetaNetX MNXR158503

21. very-long-chain 3-oxoacyl-CoA synthase ((7Z)-octadecenoyl-CoA), EC 2.3.1.199
   (7Z)-octadecenoyl-CoA + H+ + malonyl-CoA => 3-oxo-9-cis-eicosenoyl-CoA + CO2 + CoA  (cytosol)
   Genes: ELOVL5 or ELOVL1 or ELOVL4 or ELOVL3 or ELOVL7 or ELOVL6 or ELOVL2
   Evidence: PMID 10970790
   MetaNetX MNXR158504

22. hydroxysteroid 17-beta dehydrogenase (3-oxo-9-cis-eicosenoyl-CoA), EC 1.1.1.330
   3-oxo-9-cis-eicosenoyl-CoA + H+ + NADPH => 3(S)-hydroxy-9-cis-eicosenoyl-CoA + NADP+  (cytosol)
   Genes: HSD17B12
   Evidence: PMID 10970790
   MetaNetX MNXR158505

23. very-long-chain (3R)-3-hydroxyacyl-CoA dehydratase, EC 4.2.1.134
   3(S)-hydroxy-9-cis-eicosenoyl-CoA => H2O + trans,cis-2,9-eicosadienoyl-CoA  (cytosol)
   Genes: HACD3 or HIGD2A or HACD1 or HACD4 or HACD2
   Evidence: PMID 10970790

24. very-long-chain enoyl-CoA reductase (trans,cis-2,9-eicosadienoyl-CoA), EC 1.3.1.93
   H+ + NADPH + trans,cis-2,9-eicosadienoyl-CoA => 9-eicosenoyl-CoA + NADP+  (cytosol)
   Genes: TECR or TECRL
   Evidence: PMID 10970790

25. very-long-chain 3-oxoacyl-CoA synthase (9-eicosenoyl-CoA), EC 2.3.1.199
   9-eicosenoyl-CoA + H+ + malonyl-CoA => 3-oxo-11cis-docosenoyl-CoA + CO2 + CoA  (cytosol)
   Genes: ELOVL5 or ELOVL1 or ELOVL4 or ELOVL3 or ELOVL7 or ELOVL6 or ELOVL2
   Evidence: PMID 10970790

26. hydroxysteroid 17-beta dehydrogenase (3-oxo-11cis-docosenoyl-CoA), EC 1.1.1.330
   3-oxo-11cis-docosenoyl-CoA + H+ + NADPH => 3(S)-hydroxy-11-cis-docosenoyl-CoA + NADP+  (cytosol)
   Genes: HSD17B12
   Evidence: PMID 10970790
   MetaNetX MNXR158509

27. very-long-chain (3R)-3-hydroxyacyl-CoA dehydratase, EC 4.2.1.134
   3(S)-hydroxy-11-cis-docosenoyl-CoA => H2O + trans,cis-2,11-docosadienoyl-CoA  (cytosol)
   Genes: HACD3 or HIGD2A or HACD1 or HACD4 or HACD2
   Evidence: PMID 10970790
   MetaNetX MNXR158510

28. very-long-chain enoyl-CoA reductase (trans,cis-2,11-docosadienoyl-CoA), EC 1.3.1.93
   H+ + NADPH + trans,cis-2,11-docosadienoyl-CoA => (11Z)-docosenoyl-CoA + NADP+  (cytosol)
   Genes: TECR or TECRL
   Evidence: PMID 10970790
   MetaNetX MNXR158511

29. very-long-chain 3-oxoacyl-CoA synthase ((6Z,9Z)-octadecadienoyl-CoA), EC 2.3.1.199
   (6Z,9Z)-octadecadienoyl-CoA + H+ + malonyl-CoA => 3-oxo-eicosadienoyl-CoA + CO2 + CoA  (cytosol)
   Genes: ELOVL5 or ELOVL1 or ELOVL4 or ELOVL3 or ELOVL7 or ELOVL6 or ELOVL2
   Evidence: PMID 10970790

30. hydroxysteroid 17-beta dehydrogenase (3-oxo-eicosadienoyl-CoA), EC 1.1.1.330
   3-oxo-eicosadienoyl-CoA + H+ + NADPH => 3(S)-hydroxy-3-oxo-eicosadienoyl-CoA + NADP+  (cytosol)
   Genes: HSD17B12
   Evidence: PMID 10970790

31. very-long-chain (3R)-3-hydroxyacyl-CoA dehydratase, EC 4.2.1.134
   3(S)-hydroxy-3-oxo-eicosadienoyl-CoA => H2O + trans,cis-2,8,11-eicosatrienoyl-CoA  (cytosol)
   Genes: HACD3 or HIGD2A or HACD1 or HACD4 or HACD2
   Evidence: PMID 10970790

32. very-long-chain enoyl-CoA reductase (trans,cis-2,8,11-eicosatrienoyl-CoA), EC 1.3.1.93
   H+ + NADPH + trans,cis-2,8,11-eicosatrienoyl-CoA => (8Z,11Z)-eicosadienoyl-CoA + NADP+  (cytosol)
   Genes: TECR or TECRL
   Evidence: PMID 10970790

Subsystem: Fatty acid biosynthesis (unsaturated)